One subsystem of SRR9222281.asm1 (Gibbons-Lab/2021_microbiome_course_data), a genome-scale metabolic model of an organism or community that the file does not name: 4 reactions and 7 genes.
The model file names no subsystems; reactions are grouped by the subsystem or pathway that their identifiers have in BiGG, VMH, KEGG or MetaCyc, so a group may be only a fragment of its pathway.

reaction | equation | compartment | EC | gene rule | PMID
FORMATE-DEHYDROGENASE-NADP+-RXN | Formate + NADP+ -> CO2 + NADPH | cytosol | - | k141_254_25 or k141_348_23 | -
FNRR3 | Oxidized ferredoxin + Hydrogen -> Reduced ferredoxin + 2 H+ | cytosol | - | k141_2066_3 | -
NADH dehydrogenase (ubiquinone-8 & 3.5 protons) | 4.5 H+ [cytosol] + NADH [cytosol] + Ubiquinone-8 [cytosol] -> 3.5 H+ [extracellular space] + NAD+ [cytosol] + Ubiquinol-8 [cytosol] | several | 1.6.5.3 | k141_1580_1 and k141_2025_193 | -
Succinyl-coA reductase (NADPH) | H+ + NADPH + Succinyl-CoA <-> CoA + NADP+ + Succinic semialdehyde | cytosol | 1.2.1.76 | k141_1483_341 or k141_261_22 | -

Subsystem: Oxidoreduction of electron transfer metabolites